One subsystem of Model Exported from COBRA Toolbox (emilpaulitz/PCM), a genome-scale metabolic model of Arabidopsis thaliana: 32 reactions and 49 genes.

1. 1-(5'-phosphoribosyl)-5-amino-4-(N-succinocarboxamide)-imidazole AMP-lyase, EC 4.3.2.2
   (2S)-2-[5-amino-1-(5-O-phosphonato-beta-D-ribosyl)imidazole-4-carboxamido]succinate -> Fumarate + 5-amino-1-(5-phospho-D-ribosyl)imidazole-4-carboxamide  (chloroplast)
   Genes: LOC103701015

2. formate:N1-(5-phospho-beta-D-ribosyl)glycinamide ligase (ADP-forming), EC 6.3.1.21
   Adenosine 5-triphosphate + Formate + 5-phosphoribosylglycineamide -> Adenosine 5-diphosphate + Orthophosphate + H+, proton + 5-phosphoribosyl-formylglycinamide  (chloroplast)
   Genes: GRMZM2G155626_T01.CDS
   Note: Evidence and GPR from Uniprot or BRENDA

3. ATP:AMP phosphotransferase, EC 2.7.4.3
   Adenosine 5-triphosphate + Adenosine 5-monophosphate <-> 2 Adenosine 5-diphosphate  (chloroplast)
   Genes: LOC103716608 or LOC120111363

4. ATP:IDP phosphotransferase, EC 2.7.4.6
   Adenosine 5-triphosphate + H+, proton + IDP <-> Adenosine 5-diphosphate + ITP  (chloroplast)
   Genes: LOC103712527 or LOC103714470 or lcl_NC_052398.1_prot_XP_008797299.3_1545 or lcl_NC_052402.1_prot_XP_026663227.1_945

5. ATP:GMP phosphotransferase, EC 2.7.4.8
   Adenosine 5-triphosphate + GMP <-> Adenosine 5-diphosphate + Guanosine diphosphate + 2 H+, proton  (chloroplast)
   Genes: AT3G06200 [At3g06200]
   Note: Imported from aragem model, gpr from Uniprot

6. 2'-deoxyadenosine 5'-diphosphate:oxidized-thioredoxin 2'-oxidoreductase, EC 1.17.4.1
   Adenosine 5-diphosphate + Thioredoxin -> H2O, water + dADP + Thioredoxin disulfide  (chloroplast)
   Note: Evidence and GPR from Uniprot or BRENDA

7. 5-phosphoribosylamine:diphosphate phospho-alpha-D-ribosyltransferase (glutamate-amidating), EC 2.4.2.14
   Diphosphate, Pyrophosphate + Glutamate + 5-phospho-beta-D-ribosylaminium <-> H2O, water + Glutamine + 5-Phosphoribosyl 1-pyrophosphate  (chloroplast)

8. IMP 1,2-hydrolase (decyclizing), EC 3.5.4.10
   H2O, water + Inosine 5-Monophosphate <-> 5-Formamidoimidazole-4-carboxamide ribotide  (chloroplast)

9. ATP pyrophosphohydrolase, EC 3.1.4.1, 3.6.1.8, 3.6.1.9
   H2O, water + Adenosine 5-triphosphate -> Diphosphate, Pyrophosphate + Adenosine 5-monophosphate + H+, proton  (chloroplast)

10. AMP:diphosphate phospho-D-ribosyltransferase, EC 2.4.2.7
   Diphosphate, Pyrophosphate + Adenosine 5-monophosphate <-> 5-Phosphoribosyl 1-pyrophosphate + Adenine  (chloroplast)
   Genes: APT1 [At1g27450]

11. adenosine 5'-monophosphate phosphohydrolase, EC 3.1.3.5
   H2O, water + Adenosine 5-monophosphate -> Orthophosphate + Adenosine  (chloroplast)
   Genes: GRMZM2G044819_T01.CDS or GRMZM2G044819_T02.CDS or GRMZM2G044819_T03.CDS
   Note: Evidence and GPR from Uniprot or BRENDA

12. ATP:adenosine 5'-phosphotransferase, EC 2.7.1.20
   Adenosine 5-triphosphate + Adenosine -> Adenosine 5-diphosphate + Adenosine 5-monophosphate + H+, proton  (chloroplast)
   Genes: GRMZM2G144245_T01.CDS or GRMZM2G051842_T01.CDS or GRMZM2G171400_T01.CDS or GRMZM2G473104_T01.CDS or GRMZM2G072091_T01.CDS or GRMZM2G121128_T01.CDS or GRMZM2G051842_T02.CDS
   Note: Evidence and GPR from Uniprot or BRENDA

13. AMP aminohydrolase, EC 3.5.4.17, 3.5.4.6
   H2O, water + Adenosine 5-monophosphate + H+, proton -> Ammonia + Inosine 5-Monophosphate  (chloroplast)
   Genes: Potri.006G102000 or Potri.016G119300 or Potri.010G034800
   Note: Evidence and GPR from Uniprot or BRENDA

14. IMP_L-Aspartate ligase, EC 6.3.4.4
   Guanosine triphosphate + Aspartate + Inosine 5-Monophosphate -> Orthophosphate + Guanosine diphosphate + 2 H+, proton + adenylo-succinate  (chloroplast)
   Genes: LOC103715918

15. 1-(5-phospho-D-ribosyl)-5-amino-4-imidazolecarboxylate carboxy-lyase, EC 4.1.1.21
   H+, proton + 5-amino-1-(5-phosphonato-D-ribosyl)imidazolium-4-carboxylate <-> CO2, carbon dioxide + 5-Aminoimidazole ribonucleotide  (chloroplast)
   Genes: LOC103708454

16. ATP:adenylylsulfate 3'-phosphotransferase, EC 2.7.1.25
   Adenosine 5-triphosphate + 3 H+, proton + Adenosine 5-phosphosulfate -> Adenosine 5-diphosphate + 3'-Phosphoadenylyl sulfate  (chloroplast)
   Genes: APK [At2g14750] or APK4 [At5g67520] or AKN2 [At4g39940]
   Note: Imported from aragem model, gpr from Uniprot

17. ATP:dGDP phosphotransferase, EC 2.7.4.6
   Adenosine 5-triphosphate + H+, proton + dGDP -> Adenosine 5-diphosphate + dGTP  (chloroplast)
   Genes: NDPK3 [At4g11010] or NDPK2 [At5g63310] or AT4G23900 [At4g23900]

18. D-Ribose 1,5-phosphomutase, EC 5.4.2.2
   alpha-D-Ribose 1-phosphate <-> 2 H+, proton + D-Ribose 5-phosphate  (chloroplast)
   Genes: PGM [At5g51820]

19. 2'-deoxyguanosine 5'-diphosphate:oxidized-thioredoxin 2'-oxidoreductase, EC 1.17.4.1
   Guanosine diphosphate + 3 H+, proton + Thioredoxin -> H2O, water + dGDP + Thioredoxin disulfide  (chloroplast)
   Note: Evidence and GPR from Uniprot or BRENDA

20. GTP phosphohydrolase, EC 3.6.1.5, 3.6.5.1, 3.6.5.2, 3.6.5.3
   H2O, water + Guanosine triphosphate -> Orthophosphate + Guanosine diphosphate + H+, proton  (chloroplast)
   Genes: OtCpg00250
   Note: Imported from aragem model, gpr from Uniprot

21. guanosine-3',5'-bis(diphosphate) 3'-diphosphohydrolase, EC 3.1.7.2
   H2O, water + Guanosine 3',5'-bis(diphosphate) <-> Diphosphate, Pyrophosphate + Guanosine diphosphate + H+, proton  (chloroplast)
   Genes: GRMZM2G086714_T01.CDS or GRMZM2G106931_T01.CDS
   Note: Evidence and GPR from Uniprot or BRENDA

22. IMP:NAD+ oxidoreductase, EC 1.1.1.205
   H2O, water + NAD+ + H+, proton + Inosine 5-Monophosphate <-> NADH + Xanthosine 5'-phosphate  (chloroplast)
   Genes: GRMZM2G035042_T01.CDS
   Note: Evidence and GPR from Uniprot or BRENDA

23. xanthosine-5'-phosphate:L-glutamine amido-ligase (AMP-forming), EC 6.3.5.2
   H2O, water + Adenosine 5-triphosphate + Glutamine + Xanthosine 5'-phosphate -> Diphosphate, Pyrophosphate + Adenosine 5-monophosphate + Glutamate + 2 H+, proton + GMP  (chloroplast)
   Genes: GRMZM2G029573_T02.CDS or GRMZM2G029573_T03.CDS or GRMZM2G029573_T04.CDS or GRMZM2G147450_T03.CDS or GRMZM2G147450_T01.CDS or GRMZM2G147450_T02.CDS or GRMZM2G029573_T01.CDS
   Note: Evidence and GPR from Uniprot or BRENDA

24. ATP:guanosine 5'-phosphotransferase, EC 2.7.1.73
   Adenosine 5-triphosphate + H+, proton + Guanosine -> Adenosine 5-diphosphate + GMP  (chloroplast)
   Note: Evidence and GPR from Uniprot or BRENDA

25. guanosine 5'-monophosphate phosphohydrolase, EC 3.1.3.5
   H2O, water + GMP -> Orthophosphate + 2 H+, proton + Guanosine  (chloroplast)
   Genes: GRMZM2G044819_T01.CDS or GRMZM2G044819_T02.CDS or GRMZM2G044819_T03.CDS
   Note: Evidence and GPR from Uniprot or BRENDA

26. xanthosine-5'-phosphate:ammonia ligase (AMP-forming), EC 6.3.5.2
   Adenosine 5-triphosphate + Ammonia + Xanthosine 5'-phosphate -> Diphosphate, Pyrophosphate + Adenosine 5-monophosphate + 2 H+, proton + GMP  (chloroplast)
   Note: Evidence and GPR from Uniprot or BRENDA

27. ATP:GDP phosphotransferase, EC 2.7.4.6
   Adenosine 5-triphosphate + Guanosine diphosphate -> Adenosine 5-diphosphate + Guanosine triphosphate  (chloroplast)
   Genes: LOC103712527 or LOC103714470 or lcl_NC_052398.1_prot_XP_008797299.3_1545 or lcl_NC_052402.1_prot_XP_026663227.1_945

28. ATP:GTP 3'-diphosphotransferase, EC 2.7.6.5
   Adenosine 5-triphosphate + Guanosine triphosphate -> Adenosine 5-monophosphate + Guanosine 3'-diphosphate 5'-triphosphate  (chloroplast)
   Genes: RSH3 [At1g54130] or CRSH [At3g17470] or RSH2 [At3g14050] or RSH1 [At4g02260]
   Note: Imported from aragem model, gpr from Uniprot

29. ADP-ribose ribophosphohydrolase, EC 3.6.1.13, 3.6.1.21, 3.6.1.53
   H2O, water + ADP-ribose -> Adenosine 5-monophosphate + 4 H+, proton + D-Ribose 5-phosphate  (chloroplast)
   Genes: NUDX23 [At2g42070] or NUDX14 [At4g11980]
   Note: Imported from aragem model, gpr from Uniprot

30. rxn01375, EC 3.6.1.21
   H2O, water + ADP-ribose -> Adenosine 5-monophosphate + 2 H+, proton + alpha-D-Ribose 1-phosphate  (chloroplast)
   Genes: NUDX14 [At4g11980]
   Note: Imported from aragem model, gpr from Uniprot

31. N6-(1,2-dicarboxyethyl)AMP AMP-lyase (fumarate-forming), EC 4.3.2.2
   adenylo-succinate -> Adenosine 5-monophosphate + Fumarate  (chloroplast)
   Genes: LOC103701015

32. ATP:dADP phosphotransferase, EC 2.7.4.6
   Adenosine 5-triphosphate + dADP -> Adenosine 5-diphosphate + dATP  (chloroplast)
   Genes: LOC103712527 or LOC103714470 or lcl_NC_052398.1_prot_XP_008797299.3_1545 or lcl_NC_052402.1_prot_XP_026663227.1_945

Genes: LOC103716608, LOC120111363, LOC103712527, LOC103714470, lcl_NC_052398.1_prot_XP_008797299.3_1545, lcl_NC_052402.1_prot_XP_026663227.1_945, LOC103701015, LOC103708454, LOC103715918, APT1, OtCpg00250, RSH3, CRSH, RSH2, RSH1, APK, APK4, AKN2, NDPK3, NDPK2, AT4G23900, NUDX23, NUDX14, AT3G06200, PGM, GRMZM2G044819_T01.CDS, GRMZM2G044819_T02.CDS, GRMZM2G044819_T03.CDS, GRMZM2G144245_T01.CDS, GRMZM2G051842_T01.CDS, GRMZM2G171400_T01.CDS, GRMZM2G473104_T01.CDS, GRMZM2G072091_T01.CDS, GRMZM2G121128_T01.CDS, GRMZM2G051842_T02.CDS, GRMZM2G086714_T01.CDS, GRMZM2G106931_T01.CDS, GRMZM2G035042_T01.CDS, GRMZM2G029573_T02.CDS, GRMZM2G029573_T03.CDS, GRMZM2G029573_T04.CDS, GRMZM2G147450_T03.CDS, GRMZM2G147450_T01.CDS, GRMZM2G147450_T02.CDS, GRMZM2G029573_T01.CDS, GRMZM2G155626_T01.CDS, Potri.006G102000, Potri.016G119300, Potri.010G034800

Subsystem: Purine metabolism